Steroid metabolism in Escherichia coli KTE195
Subsystem of AGORA2 Escherichia coli KTE195, a genome-scale metabolic model of Escherichia coli KTE195, version 2.01. It holds 3 reactions and 5 genes.

1. 3alpha,7alpha,24-trihydroxy-5beta-cholestanoyl-CoA oxidoreductase (NAD) (CE5166OR)
   25(S)-trihydroxycoprostanoyl-CoA + Nicotinamide adenine dinucleotide ⇌ 3a,7a-Dihydroxy-5b-24-oxocholestanoyl-CoA + proton + Nicotinamide adenine dinucleotide - reduced  (cytosol)
   Genes: A151_RS08030 or A151_RS23410

2. 11-Deoxycorticosterone ketol-isomerase (DOCTNKI)
   11-deoxycorticosterone ⇌ 20-Hydroxy-3-oxopregn-4-en-21-al  (cytosol)
   Genes: A151_RS06075 or WP_000724161.1

3. Steryl-Sulfatase (STS1), EC 3.1.6.2
   3beta-hydroxyandrost-5-en-17-one 3-sulfate(1-) + Water → 3beta-hydroxyandrost-5-en-17-one + proton + sulfate  (cytosol)
   Genes: A151_RS24285